# Cardiolipin Biosynthesis CL(11:0/i-16:0/a-17:0/i-21:0) (SMP0262681)

Organism: Mus musculus
Category: Metabolite Pathway / Metabolic

## Description
Cardiolipin (CL) is an important component of the inner mitochondrial membrane where it constitutes about 20% of the total lipid composition. It is essential for the optimal function of numerous enzymes that are involved in mitochondrial energy metabolism (Wikipedia). Cardiolipin biosynthesis occurs mainly in the mitochondria, but there also exists an alternative synthesis route for CDP-diacylglycerol that takes place in the endoplasmic reticulum. This second route may supplement this pathway. All membrane-localized enzymes are coloured dark green in the image. First, dihydroxyacetone phosphate (or glycerone phosphate) from glycolysis is used by the cytosolic enzyme glycerol-3-phosphate dehydrogenase [NAD(+)] to synthesize sn-glycerol 3-phosphate. Second, the mitochondrial outer membrane enzyme glycerol-3-phosphate acyltransferase esterifies an acyl-group to the sn-1 position of sn-glycerol 3-phosphate to form 1-acyl-sn-glycerol 3-phosphate (lysophosphatidic acid or LPA). Third, the enzyme 1-acyl-sn-glycerol-3-phosphate acyltransferase converts LPA into phosphatidic acid (PA or 1,2-diacyl-sn-glycerol 3-phosphate) by esterifying an acyl-group to the sn-2 position of the glycerol backbone. PA is then transferred to the inner mitochondrial membrane to continue cardiolipin synthesis. Fourth, magnesium-dependent phosphatidate cytidylyltransferase catalyzes the conversion of PA into CDP-diacylglycerol. Fifth, CDP-diacylglycerol--glycerol-3-phosphate 3-phosphatidyltransferase synthesizes phosphatidylglycerophosphate (PGP). Sixth, phosphatidylglycerophosphatase and protein-tyrosine phosphatase dephosphorylates PGP to form phosphatidylglycerol (PG). Last, cardiolipin synthase catalyzes the synthesis of cardiolipin by transferring a phosphatidyl group from a second CDP-diacylglycerol to PG. It requires a divalent metal cation cofactor.

## References
PMID 3027100, PMID 3755721, PMID 3015943, PMID 1721057, PMID 16682971, PMID 16141072